Nucleotide interconversion in Staphylococcus epidermidis ATCC 12228
Subsystem of AGORA2 Staphylococcus epidermidis ATCC 12228, a genome-scale metabolic model of Staphylococcus epidermidis ATCC 12228, version 2.01. It holds 69 reactions and 37 genes.

- 2,3-cyclic UMP(1-) + Water → 3-UMP(2-) + proton in the cytosol. 2,3-Cyclic UMP 3-nucleotidohydrolase (EC 3.1.4.16), encoded by g.165.peg.1278 or g.165.peg.2080.
- 2,3-Cyclic CMP + Water → 3-cmp + proton in the cytosol. 2,3-Cyclic CMP 3-nucleotidohydrolase (EC 3.1.4.16), encoded by g.165.peg.2080 or g.165.peg.1278.
- 2,3-Cyclic AMP + Water → 3-AMP(2-) + proton in the cytosol. 2,3-Cyclic AMP 3-nucleotidohydrolase (EC 3.1.4.16), encoded by g.165.peg.2080 or g.165.peg.1278.
- 2,3-Cyclic GMP + Water → 3-GMP + proton in the cytosol. 2,3-Cyclic GMP 3-nucleotidohydrolase (EC 3.1.4.16), encoded by g.165.peg.1278 or g.165.peg.2080.
- AMP + ATP ⇌ 2 ADP in the cytosol. Adenylate Kinase (EC 2.7.4.3), encoded by 176280.1.1759_17.peg.
- AMP + GTP ⇌ ADP + GDP in the cytosol. Adentylate Kinase (GTP) (EC 2.7.4.10, 2.7.4.4), encoded by 176280.1.1759_17.peg.
- ATP → 3,5-cyclic AMP(1-) + Diphosphate in the cytosol. Adenylate Cyclase (EC 4.6.1.1), encoded by g.165.peg.2027 or g.165.peg.2027.
- Adenosine + ATP → ADP + AMP + proton in the cytosol. Adenosine Kinase (EC 2.7.1.20, 2.7.1.74), encoded by g.165.peg.232.
- ADPribose + Water → AMP + 2 proton + alpha-D-Ribose 5-phosphate in the cytosol. ADPribose Diphosphatase (EC 3.6.1.13), encoded by g.165.peg.394.
- Adenylylselenate + ATP → 3-Phosphoadenylylselenate + ADP + proton in the cytosol. Adenylyl-Selenate Kinase (EC 2.7.1.25), encoded by 176280.1.peg.2174.
- Water + adenosine 3,5-bismonophosphate(4-) → AMP + hydrogenphosphate in the cytosol. 3, 5-Bisphosphate Nucleotidase (EC 3.1.3.7, 3.1.3.97), no gene assigned.
- ATP + Cytidine → ADP + CMP + proton in the cytosol. ATPcytidine 5-Phosphotransferase (EC 2.7.1.213, 2.7.1.48), encoded by g.165.peg.9.
- Cytidine + GTP → CMP + GDP + proton in the cytosol. cytidine kinase (GTP) (EC 2.7.1.213, 2.7.1.48), encoded by g.165.peg.9.
- ATP + CMP ⇌ ADP + CDP in the cytosol. Cytidylate Kinase (CMP) (EC 2.7.4.14, 2.7.4.25), encoded by g.165.peg.768.
- AMP + CTP ⇌ ADP + CDP in the cytosol. adenylate kinase (CTP), encoded by 176280.1.1759_17.peg.
- ATP + CDP ⇌ ADP + CTP in the cytosol. Nucleoside-Diphosphate Kinase (ATP:CDP) (EC 2.7.4.6), encoded by g.165.peg.50.
- CTP + Reduced thioredoxin → dCTP + Water + Oxidized thioredoxin in the cytosol. ribonucleoside-triphosphate reductase (CTP) (EC 1.17.4.2), encoded by g.165.peg.1300.
- AMP + dCTP ⇌ ADP + dCDP in the cytosol. adenylate kinase (dCTP), encoded by 176280.1.1759_17.peg.
- ATP + dCMP ⇌ ADP + dCDP in the cytosol. Cytidylate Kinase (dCMP) (EC 2.7.4.13, 2.7.4.14, 2.7.4.25), encoded by g.165.peg.768.
- ATP + dCDP ⇌ ADP + dCTP in the cytosol. Nucleoside-Diphosphate Kinase (ATP:dCDP) (EC 2.7.4.6), encoded by g.165.peg.50.
- CDP + Reduced thioredoxin → dCDP + Water + Oxidized thioredoxin in the cytosol. Ribonucleoside-Diphosphate Reductase (CDP) (EC 1.17.4.1), encoded by g.165.peg.1472 and g.165.peg.1012 and g.165.peg.1306.
- ATP + 2-deoxyadenosine → ADP + dAMP(2-) + proton in the cytosol. Deoxyadenosine Kinase (EC 2.7.1.145, 2.7.1.74, 2.7.1.76), encoded by g.165.peg.1346 and g.165.peg.1209.
- ATP + dAMP(2-) ⇌ ADP + dADP in the cytosol. ATP:AMP Phosphotransferase Ec:2.7.4.11, encoded by g.165.peg.58.
- AMP + dATP ⇌ ADP + dADP in the cytosol. adenylate kinase (dATP), encoded by 176280.1.1759_17.peg.
- dATP + GMP ⇌ dADP + GDP in the cytosol. guanylate kinase (GMPdATP) (EC 2.7.4.8), encoded by g.165.peg.2273.
- ATP + dADP ⇌ ADP + dATP in the cytosol. Nucleoside-Diphosphate Kinase (ATP:dADP) (EC 2.7.4.6), encoded by g.165.peg.50.
- ATP + Deoxyuridine → ADP + dUMP + proton in the cytosol. Deoxyuridine Kinase (ATP:Deoxyuridine) (EC 2.7.1.145, 2.7.1.21), encoded by g.165.peg.675.
- dUMP + 5,10-Methylenetetrahydrofolate → 7,8-Dihydrofolate + dTMP in the cytosol. Thymidylate Synthase (EC 2.1.1.45), encoded by 176280.1.1093_20.peg.
- ATP + dTMP → ADP + dTDP in the cytosol. DTMP Kinase (EC 2.7.4.12, 2.7.4.13, 2.7.4.9), encoded by g.165.peg.1863.
- AMP + dTTP ⇌ ADP + dTDP in the cytosol. adenylate kinase (dTTP), encoded by 176280.1.1759_17.peg.
- ATP + dTDP ⇌ ADP + dTTP in the cytosol. Nucleoside-Diphosphate Kinase (ATP:dTDP) (EC 2.7.4.6), encoded by g.165.peg.50.
- ATP + dUMP ⇌ ADP + dUDP in the cytosol. ATP:dUMP Phosphotransferase (EC 3.2.1.18), encoded by g.165.peg.2273.
- AMP + dUTP ⇌ ADP + dUDP in the cytosol. adenylate kinase (dUTP), encoded by 176280.1.1759_17.peg.
- ATP + dUDP ⇌ ADP + dUTP in the cytosol. Nucleoside-Diphosphate Kinase (ATP:dUDP) (EC 2.7.4.6), encoded by g.165.peg.50.
- Deoxyuridine + hydrogenphosphate ⇌ 2-Deoxy-D-ribose 1-phosphate + uracil in the cytosol. Deoxyuridine Phosphorylase (EC 2.4.2.1, 2.4.2.2, 2.4.2.3, 2.4.2.4), encoded by g.165.peg.99 or g.165.peg.710.
- Guanosine + Water → Guanine + D-ribose in the cytosol. Guanosine ribohydrolase (EC 3.2.2.1), encoded by g.165.peg.439.
- Water + Inosine → Hypoxanthine + D-ribose in the cytosol. Inosine hydrolase (EC 3.2.2.8), encoded by g.165.peg.439.
- ATP + GDP ⇌ ADP + GTP in the cytosol. Nucleoside-Diphosphate Kinase (ATP:GDP) (EC 2.7.4.6), encoded by g.165.peg.50.
- ATP + UDP ⇌ ADP + UTP in the cytosol. Nucleoside-Diphosphate Kinase (ATP:UDP) (EC 2.7.4.6), encoded by 176280.1.1128_16.peg.
- ATP + Ammonium + UTP → ADP + CTP + 2 proton + hydrogenphosphate in the cytosol. CTP Synthase (NH3) (EC 6.3.4.2), encoded by g.165.peg.409 or g.165.peg.2264.
- Cytidine + UTP → CMP + proton + UDP in the cytosol. UTPcytidine 5-phosphotransferase (EC 2.7.1.48), encoded by g.165.peg.9.
- Reduced thioredoxin + UTP → dUTP + Water + Oxidized thioredoxin in the cytosol. ribonucleoside-triphosphate reductase (UTP) (EC 1.17.4.2), encoded by g.165.peg.1300.
- AMP + UTP ⇌ ADP + UDP in the cytosol. Uridine triphosphate:AMP phosphotransferase (EC 2.7.4.10), encoded by 176280.1.1759_17.peg.
- Adenosine + hydrogenphosphate ⇌ Adenine + alpha-D-Ribose 1-phosphate in the cytosol. Purine-Nucleoside Phosphorylase (Adenosine) (EC 2.4.2.1), encoded by g.165.peg.99.
- hydrogenphosphate + xanthosine ⇌ alpha-D-Ribose 1-phosphate + Xanthine in the cytosol. Purine-Nucleoside Phosphorylase (Xanthosine) (EC 2.4.2.-, 2.4.2.1), encoded by g.165.peg.99.
- ADP + Reduced thioredoxin → dADP + Water + Oxidized thioredoxin in the cytosol. Ribonucleoside-Diphosphate Reductase (ADP) (EC 1.17.4.1), encoded by g.165.peg.1306 and g.165.peg.1472 and g.165.peg.1012.
- GDP + Reduced thioredoxin → dGDP + Water + Oxidized thioredoxin in the cytosol. Ribonucleoside-Diphosphate Reductase (GDP) (EC 1.17.4.1), encoded by g.165.peg.1472 and g.165.peg.1012 and g.165.peg.1306.
- AMP + dGTP ⇌ ADP + dGDP in the cytosol. adenylate kinase (dGTP), encoded by 176280.1.1759_17.peg.
- ATP + dGMP ⇌ ADP + dGDP in the cytosol. Deoxyguanylate Kinase (dGMP:ATP) (EC 2.7.4.12, 2.7.4.13, 2.7.4.8), encoded by g.165.peg.2273 or g.165.peg.2273.
- ATP + dGDP ⇌ ADP + dGTP in the cytosol. Nucleoside-Diphosphate Kinase (ATP:dGDP) (EC 2.7.4.6), encoded by g.165.peg.50.
- dGTP + Water → Deoxyguanosine + triphosphate(5-) in the cytosol. Nucleoside triphosphate tripolyhydrolase (EC 3.1.5.1), encoded by g.165.peg.1554.
- ATP + Deoxyguanosine → ADP + dGMP + proton in the cytosol. ATP:Deoxyguanosine 5-Phosphotransferase (EC 2.7.1.113), encoded by (g.165.peg.1346 and g.165.peg.1209) or g.165.peg.1209.
- AMP + triphosphate(5-) ⇌ ADP + Diphosphate in the cytosol. adenylate kinase (Inorganic triphosphate) (EC 2.7.4.3), encoded by g.165.peg.58.
- Reduced thioredoxin + UDP → dUDP + Water + Oxidized thioredoxin in the cytosol. Ribonucleoside-Diphosphate Reductase (UDP) (EC 1.17.4.1), encoded by g.165.peg.1472 and g.165.peg.1012 and g.165.peg.1306.
- ATP + Reduced thioredoxin → dATP + Water + Oxidized thioredoxin in the cytosol. ribonucleoside-triphosphate reductase (ATP) (EC 1.17.4.2), encoded by g.165.peg.1300.
- GTP + Reduced thioredoxin → dGTP + Water + Oxidized thioredoxin in the cytosol. ribonucleoside-triphosphate reductase (GTP) (EC 1.17.4.2), encoded by g.165.peg.1300.
- ATP + proton + sulfate → 5-adenylyl sulfate(2-) + Diphosphate in the cytosol. Sulfate Adenylyltransferase (EC 2.7.7.4), encoded by 176280.1.2012_4.peg or 176280.1.2014_11.peg.
- 5-adenylyl sulfate(2-) + ATP → ADP + proton + Phosphoadenosine phosphosulfate in the cytosol. Adenylyl-Sulfate Kinase (EC 2.7.1.25), encoded by 176280.1.2123.peg.
- ATP + Thymidine → ADP + dTMP + proton in the cytosol. Thymidine Kinase (ATP:Thymidine) (EC 2.7.1.145, 2.7.1.21), encoded by g.165.peg.675.
- ATP + UMP ⇌ ADP + UDP in the cytosol. UMP Kinase (EC 2.7.4.14, 2.7.4.22, 2.7.4.4), encoded by 176280.1.peg.934.
- Guanosine + Water + proton ⇌ Ammonium + xanthosine in the cytosol. Guanosine Aminohydrolase (EC 3.5.4.15), encoded by g.165.peg.1169.
- Water + xanthosine → D-ribose + Xanthine in the cytosol. Xanthosine hydrolase (EC 3.2.2.8), encoded by g.165.peg.439.
- L-aspartate + GTP + IMP → N6-(1,2-Dicarboxyethyl)-AMP + GDP + 2 proton + hydrogenphosphate in the cytosol. Adenylosuccinate Synthase (EC 6.3.4.4), encoded by 176280.1.17.peg.
- Cytidine + ITP(3-) → CMP + proton + IDP(3-) in the cytosol. ITPcytidine 5-phosphotransferase (EC 2.7.4.14), encoded by g.165.peg.768.
- ATP + IDP(3-) ⇌ ADP + ITP(3-) in the cytosol. Nucleoside-Diphosphate Kinase (ATP:IDP) (EC 2.7.4.6), encoded by g.165.peg.50.
- ATP + GMP ⇌ ADP + GDP in the cytosol. Guanylate Kinase (GMP:ATP) (EC 2.7.4.8), encoded by g.165.peg.2273 or g.165.peg.2273.
- GMP + 2 proton + Nicotinamide adenine dinucleotide phosphate - reduced → IMP + Nicotinamide adenine dinucleotide phosphate + Ammonium in the cytosol. GMP Reductase (EC 1.7.1.7), encoded by 176280.1.994.peg.
- Water + IMP + Nicotinamide adenine dinucleotide → proton + Nicotinamide adenine dinucleotide - reduced + Xanthosine 5-phosphate in the cytosol. IMP Dehydrogenase (EC 1.1.1.205), encoded by 176280.1.2290_19.peg.
- ATP + L-glutamine + Water + Xanthosine 5-phosphate → AMP + L-glutamate + GMP + 2 proton + Diphosphate in the cytosol. GMP Synthase (EC 6.3.5.2), encoded by 176280.1.2291_17.peg.